Path2Models BMID000000142759: Sesquiterpenoid and triterpenoid biosynthesis
Organism: Sarcophilus harrisii
3 reactions and 2 genes.
The model assigns no subsystems; reactions are grouped by the KEGG pathway of their KEGG reaction, so a group may be only a fragment of its pathway. Arrows are two-way because the pipeline did not curate directions.

1. farnesyl-diphosphate:farnesyl-diphosphate farnesyltransferase (MNXR59177_i), EC 2.5.1.-, 2.5.1.103, 2.5.1.21, 2.5.1.96
   2 Farnesyl diphosphate ⇌ diphosphate(3-) + presqualene diphosphate  (intracellular)
   Genes: FDFT1

2. presqualene-diphosphate diphosphate-lyase (reducing, squalene-forming) (MNXR8602_i), EC 1.3.1.-, 1.3.1.96, 2.5.1.21
   H(+) + presqualene diphosphate + NADPH ⇌ diphosphate(3-) + squalene + NADP(+)  (intracellular)
   Genes: FDFT1

3. squalene,NADPH:oxygen oxidoreductase (2,3-epoxidizing) (MNXR4898_i), EC 1.14.13.132, 1.14.99.7
   H(+) + squalene + dioxygen + NADPH ⇌ (S)-2,3-epoxysqualene + H2O + NADP(+)  (intracellular)
   Genes: SQLE

Genes: FDFT1, SQLE